A KEGG organism pathway
Organism: Sphingopyxis sp. MG (Prokaryotes > Bacteria > Alphaproteobacteria > Sphingopyxis)
Genes are placed on KEGG's reference pathway by orthology. The organism may not use every step.

## Reactions
L-Asparagine => L-Aspartate. L-Asparagine + H2O <=> L-Aspartate + Ammonia (R00485, EC 3.5.1.1). Catalysed by L-asparaginase: C3E99_10575; L-asparaginase / beta-aspartyl-peptidase: C3E99_13735.
3-Cyano-L-alanine => gamma-Glutamyl-beta-cyanoalanine. 3-Cyano-L-alanine + L-Glutamate <=> gamma-Glutamyl-beta-cyanoalanine + H2O (R03970, EC 2.3.2.2). Catalysed by gamma-glutamyltranspeptidase / glutathione hydrolase: C3E99_01320, ggt (C3E99_03720), C3E99_11795.
3-Aminopropiononitrile => gamma-Glutamyl-beta-aminopropiononitrile. 3-Aminopropiononitrile + L-Glutamate <=> gamma-Glutamyl-beta-aminopropiononitrile + H2O (R03971, EC 2.3.2.2). Catalysed by gamma-glutamyltranspeptidase / glutathione hydrolase: C3E99_01320, ggt, C3E99_11795.
Dhurrin => (S)-4-Hydroxymandelonitrile. Dhurrin + H2O <=> (S)-4-Hydroxymandelonitrile + beta-D-Glucose (R10035, EC 3.2.1.21). Catalysed by beta-glucosidase: C3E99_04510; beta-glucosidase: C3E99_16470.
Glycine <=> L-Serine. 5,10-Methylenetetrahydrofolate + Glycine + H2O <=> Tetrahydrofolate + L-Serine (R00945, EC 2.1.2.1). Catalysed by glycine hydroxymethyltransferase: glyA (C3E99_06590).
Prunasin => Mandelonitrile. Prunasin + H2O <=> Mandelonitrile + D-Glucose (R02558, EC 3.2.1.21). Catalysed by beta-glucosidase: C3E99_04510; beta-glucosidase: C3E99_16470.
Amygdalin => Prunasin. Prunasin + D-Glucose <=> Amygdalin + H2O (R02985, EC 3.2.1.21). Catalysed by beta-glucosidase: C3E99_04510; beta-glucosidase: C3E99_16470.
Lotaustralin => (2R)-2-Hydroxy-2-methylbutanenitrile. Lotaustralin + H2O <=> (2R)-2-Hydroxy-2-methylbutanenitrile + beta-D-Glucose (R10039, EC 3.2.1.21). Catalysed by beta-glucosidase: C3E99_04510; beta-glucosidase: C3E99_16470.
Linamarin => Acetone cyanohydrin. Linamarin + H2O <=> Acetone cyanohydrin + beta-D-Glucose (R10040, EC 3.2.1.21). Catalysed by beta-glucosidase: C3E99_04510; beta-glucosidase: C3E99_16470.

Name of this pathway: Cyanoamino acid metabolism - Sphingopyxis sp. MG
KEGG pathway spho00460
Class: Metabolism > Metabolism of other amino acids
